Galactose metabolism in Gardnerella vaginalis 5-1
Subsystem of 682148.3 (emmamglass/bacterialvaginosis_interactions), a genome-scale metabolic model of Gardnerella vaginalis 5-1. It holds 3 reactions and 5 genes.
The model file names no subsystems; reactions are grouped by the subsystem or pathway that their identifiers have in BiGG, VMH, KEGG or MetaCyc, so a group may be only a fragment of its pathway.
The model names genes by KEGG entries, such as gva:HMPREF0424_1119. These are probably homologs, not this organism's own genes.

- UDP-glucose ⇌ UDP-galactose in the cytosol. 4-epimerase (EC 5.1.3.2), encoded by gva:HMPREF0424_1119.
- UDP-galactose ⇌ UDP-D-galacto-1,4-furanose in the cytosol. UDP-D-galactopyranose furanomutase (EC 5.4.99.9), encoded by gva:HMPREF0424_1179 or lacy:A4V08_23345.
- Sucrose + H2O ⇌ D-Fructose + ALPHA-D-GLUCOSE in the cytosol. Sucrose Alpha-Glucohydrolase (EC 3.2.1.10, 3.2.1.20, 3.2.1.26), encoded by gva:HMPREF0424_1332 or gwc:GWCH70_0704.